Vitamin B6 metabolism in an organism or community that the file does not name
Subsystem of tullyi_protein (tomstoten/bionetwork_project), a genome-scale metabolic model of an organism or community that the file does not name. It holds 5 reactions and 2 genes.
The model file names no subsystems; reactions are grouped by the subsystem or pathway that their identifiers have in BiGG, VMH, KEGG or MetaCyc, so a group may be only a fragment of its pathway.
Gene identifiers with a prefix, such as rhj:HZY79_12550, appear to be sequence matches in KEGG and can belong to other species.

- 4-(Phosphonooxy)-threonine + NAD <-> 2-Amino-3-oxo-4-phosphonooxybutyrate + NADH + H+ in the cytosol. NAD-dependent threonine 4-phosphate dehydrogenase (EC 1.1.1.262), encoded by rhj:HZY79_12550.
- H+ + 2-Amino-3-oxo-4-phosphonooxybutyrate -> CO2 + 3-Amino-2-oxopropyl phosphate in the cytosol. rxn05116, encoded by rhj:HZY79_12550.
- 1-deoxy-D-xylulose5-phosphate + 3-Amino-2-oxopropyl phosphate -> Pyridoxine phosphate + 2 H2O + Phosphate + H+ in the cytosol. pyridoxine 5'-phosphate synthase (EC 2.6.99.2), encoded by thet:F1847_02130.
- Pyridoxol + NADP <-> NADPH + H+ + Pyridoxal in the cytosol. Pyridoxine:NADP+ 4-oxidoreductase (EC 1.1.1.65), no gene assigned.
- Pyridoxal + ATP <-> Pyridoxal phosphate + ADP + H+ in the cytosol. ATP:pyridoxal 5'-phosphotransferase (EC 2.7.1.35), no gene assigned.

Genes: rhj:HZY79_12550, thet:F1847_02130